Lactobacillus plantarum strain BDGP2 (Tjmoutinho/Lactobacillus): Arginine and proline metabolism
Organism: Lactiplantibacillus plantarum
21 reactions and 18 genes.
The model file names no subsystems; reactions are grouped by the subsystem or pathway that their identifiers have in BiGG, VMH, KEGG or MetaCyc, so a group may be only a fragment of its pathway.

reaction | equation | compartment | EC | gene rule | PMID
Creatinine iminohydrolase | H2O + H+ + Creatinine <=> NH3 + N-Methylhydantoin | cytosol | 3.5.4.1, 3.5.4.21 | 1590_._549_._peg_._1168 | -
1-Pyrroline-4-hydroxy-2-carboxylate aminohydrolase (decyclizing) | NH3 + 2,5-Dioxopentanoate => H2O + H+ + 1-Pyrroline-4-hydroxy-2-carboxylate | cytosol | 3.5.4.22 | 1590_._549_._peg_._1170 | -
gamma-glutamyl-gamma aminobutyric acid dehydrogenase | H2O + NADP + gamma-glutamyl-gamma-butyraldehyde => NADPH + 2 H+ + gamma-Glutamyl-GABA | cytosol | 1.2.1.- | 1590_._549_._peg_._1712 | -
N2-Acetyl-L-ornithine:2-oxoglutarate aminotransferase | 2-Oxoglutarate + N-Acetylornithine <=> L-Glutamate + 2-Acetamido-5-oxopentanoate | cytosol | 2.6.1.11 | 1590_._549_._peg_._3166 | -
ATP:L-glutamate 5-phosphotransferase | ATP + L-Glutamate <=> ADP + L-Glutamyl 5-phosphate | cytosol | 2.7.2.11 | 1590_._549_._peg_._2692 | -
L-glutamate-5-semialdehyde:NADP+ 5-oxidoreductase (phosphorylating) | NADPH + H+ + L-Glutamyl 5-phosphate => NADP + Phosphate + L-Glutamate5-semialdehyde | cytosol | 1.2.1.41 | 1590_._549_._peg_._2693 | -
L-glutamate 5-semialdehyde dehydratase (spontaneous) | L-Glutamate5-semialdehyde => H2O + H+ + 1-Pyrroline-5-carboxylate | cytosol | - | - | -
L-Proline:NADP+ 5-oxidoreductase | NADP + L-Proline <=> NADPH + 2 H+ + 1-Pyrroline-5-carboxylate | cytosol | 1.5.1.2 | 1590_._549_._peg_._3197 | -
L-Proline:NAD+ 5-oxidoreductase | NAD + L-Proline <=> NADH + 2 H+ + 1-Pyrroline-5-carboxylate | cytosol | 1.5.1.2 | 1590_._549_._peg_._3197 | -
Acetyl-CoA:L-glutamate N-acetyltransferase | Acetyl-CoA + L-Glutamate => CoA + H+ + N-Acetyl-L-glutamate | cytosol | 2.3.1.1 | 1590_._549_._peg_._3164 | -
N2-Acetyl-L-ornithine:L-glutamate N-acetyltransferase | L-Glutamate + N-Acetylornithine <=> Ornithine + N-Acetyl-L-glutamate | cytosol | 2.3.1.35 | 1590_._549_._peg_._3164 | -
L-ornithine carboxy-lyase (putrescine-forming) | Ornithine + H+ => CO2 + Putrescine | cytosol | 4.1.1.17 | 1590_._549_._peg_._944 | -
L-Arginine:4-aminobutanoate amidinotransferase | L-Arginine + GABA <=> Ornithine + 4-Guanidinobutanoate | cytosol | 2.1.4.1 | 1590_._549_._peg_._1737 or 1590_._549_._peg_._2532 | -
Carbamoyl-phosphate:L-ornithine carbamoyltransferase | Ornithine + Carbamoylphosphate => Phosphate + H+ + Citrulline | cytosol | 2.1.3.3 | 1590_._549_._peg_._3167 | -
ATP:N-acetyl-L-glutamate 5-phosphotransferase | ATP + N-Acetyl-L-glutamate <=> ADP + n-acetylglutamyl-phosphate | cytosol | 2.7.2.8 | 1590_._549_._peg_._3165 or 1590_._549_._peg_._3165 | -
N-acetyl-L-glutamate-5-semialdehyde:NADP+ 5-oxidoreductase (phosphrylating) | NADPH + H+ + n-acetylglutamyl-phosphate => NADP + Phosphate + 2-Acetamido-5-oxopentanoate | cytosol | 1.2.1.38 | 1590_._549_._peg_._3163 | -
4-Guanidinobutanamide amidohydrolase | H2O + 4-Guanidinobutanamide => NH3 + 4-Guanidinobutanoate | cytosol | 3.5.1.4 | 1590_._549_._peg_._3084 | -
carbamoyl-phosphate:N2-acetyl-L-ornithine carbamoyltransferase | Carbamoylphosphate + N-Acetylornithine => Phosphate + H+ + N-Acetyl-L-citrulline | cytosol | 2.1.3.9 | 1590_._549_._peg_._1592 or 1590_._549_._peg_._2531 | -
4-Aminobutyraldehyde:NAD+ oxidoreductase | H2O + NADP + 4-Aminobutanal => NADPH + 2 H+ + GABA | cytosol | 1.2.1.3 | 1590_._549_._peg_._2740 | -
4-aminobutanal:NAD+ 1-oxidoreductase | H2O + NAD + 4-Aminobutanal => NADH + 2 H+ + GABA | cytosol | 1.2.1.-, 1.2.1.19, 1.2.1.3 | 1590_._549_._peg_._2740 or 1590_._549_._peg_._1712 | -
rxn05126 | H2O + NAD + gamma-glutamyl-gamma-butyraldehyde => NADH + 2 H+ + gamma-Glutamyl-GABA | cytosol | 1.2.1.- | 1590_._549_._peg_._1712 | -